One subsystem of SRR9275282.asm1 (Gibbons-Lab/2021_microbiome_course_data), a genome-scale metabolic model of an organism or community that the file does not name: 25 reactions and 32 genes.
The model file names no subsystems; reactions are grouped by the subsystem or pathway that their identifiers have in BiGG, VMH, KEGG or MetaCyc, so a group may be only a fragment of its pathway.

1. ATP synthase (four protons for one ATP) (periplasm), EC 3.6.3.14
   ADP [cytosol] + 4 H+ [periplasm] + Phosphate [cytosol] ⇌ ATP [cytosol] + H2O [cytosol] + 3 H+ [cytosol]
   Genes: k141_64_47 or (k141_64_40 and k141_64_47 and k141_64_48) or (k141_64_40 and k141_64_43 and k141_64_47 and k141_64_48)

2. Calcium transport via ABC system, EC 3.6.3.8
   ATP [cytosol] + Calcium [extracellular space] + H2O [cytosol] → ADP [cytosol] + Calcium [cytosol] + H+ [cytosol] + Phosphate [cytosol]
   Genes: k141_76_120

3. Cytochrome oxidase bd (ubiquinol-8: 2 protons)
   2 H+ [cytosol] + 0.5 O2 [cytosol] + Ubiquinol-8 [cytosol] → H2O [cytosol] + 2 H+ [extracellular space] + Ubiquinone-8 [cytosol]
   Genes: k141_101_69 or k141_270_36

4. Cytochrome oxidase bd (ubiquinol-8: 2 protons) (periplasm)
   2 H+ [cytosol] + 0.5 O2 [cytosol] + Ubiquinol-8 [cytosol] → H2O [cytosol] + 2 H+ [periplasm] + Ubiquinone-8 [cytosol]
   Genes: k141_101_69

5. Hydrogenase (ubiquinone-8: 2 protons) (periplasm)
   Hydrogen [cytosol] + 2 H+ [cytosol] + Ubiquinone-8 [cytosol] → 2 H+ [periplasm] + Ubiquinol-8 [cytosol]
   Genes: k141_161_81

6. L-Lactate dehydrogenase (ubiquinone), EC 1.1.2.3
   L-Lactate + Ubiquinone-8 → Pyruvate + Ubiquinol-8  (cytosol)
   Genes: k141_101_81

7. NADH dehydrogenase (ubiquinone-8 & 3 protons) (periplasm), EC 1.6.5.3
   4 H+ [cytosol] + NADH [cytosol] + Ubiquinone-8 [cytosol] → 3 H+ [periplasm] + NAD+ [cytosol] + Ubiquinol-8 [cytosol]
   Genes: (k141_161_80 and k141_161_81 and k141_161_82 and k141_161_83 and k141_161_84 and k141_161_86 and k141_161_87 and k141_161_89) or (k141_161_80 and k141_161_81 and k141_161_82 and k141_161_83 and k141_161_85 and k141_161_86 and k141_161_87 and k141_161_89) or (k141_161_80 and k141_161_81 and k141_161_82 and k141_161_83 and k141_161_84 and k141_161_85 and k141_161_86 and k141_161_87 and k141_161_89)

8. NADH dehydrogenase (demethylmenaquinone-8 & 3 protons) (periplasm), EC 1.6.5.3
   2-Demethylmenaquinone 8 [cytosol] + 4 H+ [cytosol] + NADH [cytosol] → 2-Demethylmenaquinol 8 [cytosol] + 3 H+ [periplasm] + NAD+ [cytosol]
   Genes: (k141_161_80 and k141_161_81 and k141_161_82 and k141_161_83 and k141_161_85 and k141_161_86 and k141_161_87 and k141_161_89) or (k141_161_80 and k141_161_81 and k141_161_82 and k141_161_83 and k141_161_84 and k141_161_85 and k141_161_86 and k141_161_87 and k141_161_89)

9. NADH dehydrogenase (ubiquinone-8 )
   H+ + NADH + Ubiquinone-8 → NAD+ + Ubiquinol-8  (cytosol)
   Genes: k141_152_23 or k141_161_89 or (k141_161_81 and k141_161_82 and k141_161_83 and k141_161_84 and k141_161_85 and k141_161_86 and k141_161_87 and k141_161_89)

10. NADH dehydrogenase (demethylmenaquinone-8 & 0 protons)
   2-Demethylmenaquinone 8 + H+ + NADH → 2-Demethylmenaquinol 8 + NAD+  (cytosol)
   Genes: (k141_161_80 and k141_161_81 and k141_161_82 and k141_161_83 and k141_161_87 and k141_161_88) or (k141_161_81 and k141_161_82 and k141_161_83 and k141_161_84 and k141_161_85 and k141_161_86 and k141_161_87 and k141_161_89)

11. NADPH Quinone Reductase (Ubiquinone-8)
   H+ + NADPH + Ubiquinone-8 → NADP+ + Ubiquinol-8  (cytosol)
   Genes: k141_152_23

12. NAD transhydrogenase, EC 1.6.1.1, 1.6.1.2, 1.6.1.3
   NAD+ + NADPH → NADH + NADP+  (cytosol)
   Genes: k141_166_34

13. Nitrite Reductase (NADH), EC 1.7.1.15, 1.7.1.4
   5 H+ + 3 NADH + Nitrite → 2 H2O + 3 NAD+ + Ammonium  (cytosol)
   Genes: k141_153_96

14. Polyphosphate kinase
   ATP + Phosphate → ADP + Diphosphate  (cytosol)
   Genes: k141_138_48 or k141_64_37

15. Polyphosphate kinase
   ATP + Diphosphate → ADP + Inorganic triphosphate  (cytosol)
   Genes: k141_138_48 or k141_64_37

16. Succinate dehyrdogenase
   FADH2 + Ubiquinone-8 → FAD + Ubiquinol-8  (cytosol)
   Genes: k141_138_18

17. Succinate dehydrogenase (irreversible)
   Ubiquinone-8 + Succinate → Fumarate + Ubiquinol-8  (cytosol)
   Genes: k141_76_58

18. NAD(P) transhydrogenase (periplasm), EC 1.6.1.1
   2 H+ [periplasm] + NADH [cytosol] + NADP+ [cytosol] → 2 H+ [cytosol] + NAD+ [cytosol] + NADPH [cytosol]
   Genes: k141_166_34

19. Thioredoxin reductase (NADPH), EC 1.6.4.5, 1.8.1.9
   H+ + NADPH + Oxidized thioredoxin → NADP+ + Reduced thioredoxin  (cytosol)
   Genes: k141_148_37 or k141_153_231 or k141_232_63 or k141_256_8 or (k141_103_88 and k141_256_8) or (k141_148_37 and k141_256_8) or (k141_153_231 and k141_256_8)

20. Cytochrome oxidase bd (menaquinol-8: 2 protons) (periplasm)
   2 H+ [cytosol] + Menaquinol 8 [cytosol] + 0.5 O2 [cytosol] → H2O [cytosol] + 2 H+ [periplasm] + Menaquinone 8 [cytosol]
   Genes: k141_101_69 or (k141_101_69 and k141_23_61 and k141_270_36)

21. L-Lactate dehydrogenase (menaquinone), EC 1.1.2.3
   L-Lactate + Menaquinone 8 → Menaquinol 8 + Pyruvate  (cytosol)
   Genes: k141_101_81

22. Quinol monooxygenase (menaquinol 8)
   Menaquinol 8 + 2 O2 → 2 H+ + Menaquinone 8 + 2 Superoxide anion  (cytosol)

23. NADH dehydrogenase (menaquinone-8 & 0 protons)
   H+ + Menaquinone 8 + NADH → Menaquinol 8 + NAD+  (cytosol)
   Genes: (k141_161_80 and k141_161_81 and k141_161_82 and k141_161_83 and k141_161_87 and k141_161_88) or (k141_161_81 and k141_161_82 and k141_161_83 and k141_161_84 and k141_161_85 and k141_161_86 and k141_161_87 and k141_161_89)

24. NADH dehydrogenase (menaquinone-8 & 3 protons) (periplasm), EC 1.6.5.3
   4 H+ [cytosol] + Menaquinone 8 [cytosol] + NADH [cytosol] → 3 H+ [periplasm] + Menaquinol 8 [cytosol] + NAD+ [cytosol]
   Genes: (k141_161_80 and k141_161_81 and k141_161_82 and k141_161_83 and k141_161_85 and k141_161_86 and k141_161_87 and k141_161_89) or (k141_161_80 and k141_161_81 and k141_161_82 and k141_161_83 and k141_161_84 and k141_161_85 and k141_161_86 and k141_161_87 and k141_161_89)

25. NADPH Quinone Reductase (Menaquinone-8)
   H+ + Menaquinone 8 + NADPH → Menaquinol 8 + NADP+  (cytosol)
   Genes: k141_18_5

Genes: k141_64_47, k141_64_40, k141_64_48, k141_64_43, k141_76_120, k141_101_69, k141_270_36, k141_23_61, k141_161_81, k141_101_81, k141_161_80, k141_161_82, k141_161_83, k141_161_87, k141_161_88, k141_161_84, k141_161_85, k141_161_86, k141_161_89, k141_152_23, k141_18_5, k141_166_34, k141_153_96, k141_138_48, k141_64_37, k141_138_18, k141_76_58, k141_148_37, k141_153_231, k141_232_63, k141_256_8, k141_103_88

Subsystem: Oxidative Phosphorylation